Vancomycin resistance - Rhizobium rhizogenes K599
KEGG pathway aro01502
Organism: Rhizobium rhizogenes K599 (Prokaryotes > Bacteria > Alphaproteobacteria > Rhizobium)
Projected from a reference pathway through KEGG orthologs, so not all of it need apply to this organism.
Class: Human Diseases > Drug resistance: antimicrobial

Genes
* B0909_02625: D-alanine--D-alanine ligase [K01921; EC 6.3.2.4]
* alr (B0909_22305): alanine racemase [K01775; EC 5.1.1.1]
* alr (B0909_07965): alanine racemase [K01775; EC 5.1.1.1]
* B0909_02580: UDP-N-acetylmuramoylalanyl-D-glutamyl-2,6-diaminopimelate--D-alanyl-D-alanine ligase [K01929; EC 6.3.2.10]
* B0909_02585: phospho-N-acetylmuramoyl-pentapeptide-transferase [K01000; EC 2.7.8.13]
* murG (B0909_02600): undecaprenyldiphospho-muramoylpentapeptide beta-N-acetylglucosaminyltransferase [K02563; EC 2.4.1.227]
